Aminoacyl-tRNA Biosynthesis in Ralstonia pseudosolanacearum GMI1000
Subsystem of Draft network from reut st, a genome-scale metabolic model of Ralstonia pseudosolanacearum GMI1000. It holds 6 reactions and 8 genes.
The model file names no subsystems; reactions are grouped by the subsystem or pathway that their identifiers have in BiGG, VMH, KEGG or MetaCyc, so a group may be only a fragment of its pathway.

reaction | equation | compartment | EC | gene rule | PMID
GLYTRS: Glycyl-tRNA synthetase | ATP + tRNA Gly + Glycine → Glycyl tRNA Gly + H + Diphosphate + AMP | cytosol | 6.1.1.14 | (RSc0526) or (RSc0524) | -
METTRS: Methionyl-tRNA synthetase | ATP + L_Methionine + tRNA Met → AMP + Diphosphate + H + L Methionyl tRNA Met | cytosol | 6.1.1.10 | RSc2381 | -
FMETTRS: Methionyl-tRNA formyltransferase | L Methionyl tRNA Met + 10_Formyltetrahydrofolate → H + N Formylmethionyl tRNA + 5 6 7 8 Tetrahydrofolate | cytosol | 2.1.2.9 | RSc0072 | -
ASPTRS: Aspartyl-tRNA synthetase | L_Aspartate + tRNA Asp + ATP → AMP + Diphosphate + L Aspartyl tRNA Asp + H | cytosol | 6.1.1.12 | RSc0466 | -
TYRTRS: tyrosyl-tRNA synthetase | tRNA Tyr + ATP + L_Tyrosine → AMP + Diphosphate + L Tyrosyl tRNA Tyr + H | cytosol | 6.1.1.1 | RSc0496 | -
SERTRS: Seryl-tRNA synthetase | L_Serine + tRNA Ser + ATP → Diphosphate + AMP + 2 H + L Seryl tRNA Ser | cytosol | 6.1.1.11 | (RSc2337) or (no_ortholog) | -